One subsystem of Model Exported from COBRA Toolbox (emilpaulitz/PCM), a genome-scale metabolic model of an organism or community that the file does not name: 22 reactions and 29 genes.

reaction | equation | compartment | EC | gene rule | PMID
L-threonine ammonia-lyase (2-oxobutanoate-forming) | L-Threonine → Ammonia + 2-Oxobutanoate | chloroplast | 4.3.1.19 | LOC102583664 or LOC102592163 or LOC102594300 or TD | -
pyruvate:2-oxobutanoate acetaldehydetransferase (decarboxylating) | Pyruvate + 2 H+, proton + 2-Oxobutanoate → CO2, carbon dioxide + (S)-2-Aceto-2-hydroxybutanoate | chloroplast | 2.2.1.6 | LOC102588606 or LOC102594064 or LOC102595762 or lcl_NW_006239025.1_prot_XP_006348357.1_12911 or lcl_NW_006239292.1_prot_XP_006361740.1_29614 | -
(S)-2-Aceto-2-hydroxybutanoate:NADP+ oxidoreductase (isomerizing) | (S)-2-Aceto-2-hydroxybutanoate ⇌ (R)-3-Hydroxy-3-methyl-2-oxopentanoate | chloroplast | 1.1.1.86 | LOC102595769 or LOC102601054 or lcl_NW_006239028.1_prot_XP_006348854.1_13471 or lcl_NW_006239040.1_prot_XP_006350031.1_14935 | -
(R)-2,3-Dihydroxy-3-methylpentanoate:NADP+ oxidoreductase (isomerizing) | NADP+ + (R)-2,3-Dihydroxy-3-methylpentanoate ⇌ NADPH + H+, proton + (R)-3-Hydroxy-3-methyl-2-oxopentanoate | chloroplast | 1.1.1.86 | LOC102595769 or LOC102601054 or lcl_NW_006239028.1_prot_XP_006348854.1_13471 or lcl_NW_006239040.1_prot_XP_006350031.1_14935 | -
pyruvate:pyruvate acetaldehydetransferase (decarboxylating); | 2 Pyruvate + H+, proton → CO2, carbon dioxide + 2-Acetolactate | chloroplast | 2.2.1.6 | LOC102588606 or LOC102594064 or LOC102595762 or lcl_NW_006239025.1_prot_XP_006348357.1_12911 or lcl_NW_006239292.1_prot_XP_006361740.1_29614 | -
(S)-2-Acetolactate pyruvate-lyase (carboxylating) | ThPP, Thiamine pyrophosphate + 2-Acetolactate ⇌ Pyruvate + 2-(alpha-Hydroxyethyl)thiamine diphosphate | chloroplast | 2.2.1.6 | LOC102588606 or LOC102594064 or LOC102595762 or lcl_NW_006239025.1_prot_XP_006348357.1_12911 or lcl_NW_006239292.1_prot_XP_006361740.1_29614 | -
AL synthase | Pyruvate + ThPP, Thiamine pyrophosphate + H+, proton → CO2, carbon dioxide + 2-(alpha-Hydroxyethyl)thiamine diphosphate | chloroplast | 2.2.1.6, 1.2.4.1 | LOC102588606 or LOC102588815 or LOC102594064 or LOC102595762 or LOC102601242 or LOC102604284 or LOC102606109 or lcl_NW_006239025.1_prot_XP_006348357.1_12911 or lcl_NW_006239292.1_prot_XP_006361740.1_29614 | -
(2R,3S)-3-methylmalate:NAD+ oxidoreductase | NADH + CO2, carbon dioxide + 2 H+, proton + 2-Oxobutanoate ⇌ NAD+ + D-erythro-3-Methylmalate | chloroplast | 1.1.1.85 | LOC102586564 or lcl_NW_006238978.1_prot_XP_006344159.1_7616 | -
rxn05109 | H2O, water + Pyruvate + [FA0705] CoA 2:0 [Acetyl coenzyme A] + H+, proton → CoA + (R)-2-Methylmalate | chloroplast | 2.3.3.21 | unknown gene | -
(R)-2-methylmalate hydro-lyase (2-methylmaleate-forming) | (R)-2-Methylmalate → H2O, water + 2-Methylmaleate | chloroplast | 4.2.1.35 | lcl_NW_006239139.1_prot_XP_006356071.1_22533 | -
acetyl-CoA:3-methyl-2-oxobutanoate C-acetyltransferase (thioester-hydrolysing, carboxymethyl-forming); | H2O, water + [FA0705] CoA 2:0 [Acetyl coenzyme A] + 3-Methyl-2-oxobutanoate → CoA + H+, proton + alpha-Isopropylmalate | chloroplast | 2.3.3.13 | LOC102578565 or LOC102593340 or LOC102601609 | -
L-Isoleucine:2-oxoglutarate aminotransferase | alpha-Ketoglutarate, 2-Oxoglutarate + H+, proton + L-Isoleucine ⇌ Glutamate + (S)-3-Methyl-2-oxopentanoic acid | chloroplast | 2.6.1.42 | BCAT1 | -
L-Leucine:2-oxoglutarate aminotransferase | alpha-Ketoglutarate, 2-Oxoglutarate + L-Leucine ⇌ Glutamate + 4-Methyl-2-oxopentanoate | chloroplast | 2.6.1.42 | BCAT1 | -
L-Valine:2-oxoglutarate aminotransferase | alpha-Ketoglutarate, 2-Oxoglutarate + L-Valine ⇌ Glutamate + 3-Methyl-2-oxobutanoate | chloroplast | 2.6.1.42 | BCAT1 | -
(R)-2,3-Dihydroxy-3-methylbutanoate hydro-lyase | (R)-2,3-dihydroxy-3-methylbutanoate ⇌ H2O, water + 3-Methyl-2-oxobutanoate | chloroplast | 4.2.1.9 | LOC102603493 or LOC102606211 or lcl_NW_006239005.1_prot_XP_006346583.1_10636 or lcl_NW_006239032.1_prot_XP_006349441.1_14191 | -
2-Isopropylmalate hydro-lyase | 2 H+, proton + alpha-Isopropylmalate ⇌ H2O, water + 2-Isopropylmaleate | chloroplast | 4.2.1.33 | lcl_NW_006239697.1_prot_XP_006367458.1_36843 and lcl_NW_006239139.1_prot_XP_006356071.1_22533 | -
3-Isopropylmalate hydro-lyase | 2 H+, proton + (2R,3S)-3-Isopropylmalate ⇌ H2O, water + 2-Isopropylmaleate | chloroplast | 4.2.1.33 | lcl_NW_006239697.1_prot_XP_006367458.1_36843 and lcl_NW_006239139.1_prot_XP_006356071.1_22533 | -
2-methylmaleate hydratase; | H2O, water + 2-Methylmaleate → D-erythro-3-Methylmalate | chloroplast | 4.2.1.35 | lcl_NW_006239139.1_prot_XP_006356071.1_22533 | -
(2R,3S)-3-isopropylmalate:NAD+ oxidoreductase | NAD+ + H+, proton + (2R,3S)-3-Isopropylmalate → NADH + (2S)-2-Isopropyl-3-oxosuccinate | chloroplast | 1.1.1.85 | LOC102586564 or lcl_NW_006238978.1_prot_XP_006344159.1_7616 | -
2-Oxo-4-methyl-3-carboxypentanoate decarboxylation | (2S)-2-Isopropyl-3-oxosuccinate → CO2, carbon dioxide + H+, proton + 4-Methyl-2-oxopentanoate | chloroplast | 1.1.1.85 | LOC102586564 or lcl_NW_006238978.1_prot_XP_006344159.1_7616 | -
(R)-2,3-Dihydroxy-3-methylbutanoate:NADP+ oxidoreductase (isomerizing) | NADP+ + (R)-2,3-dihydroxy-3-methylbutanoate ⇌ NADPH + H+, proton + 3-Hydroxy-3-methyl-2-oxobutanoic acid | chloroplast | 1.1.1.86 | LOC102595769 or LOC102601054 or lcl_NW_006239028.1_prot_XP_006348854.1_13471 or lcl_NW_006239040.1_prot_XP_006350031.1_14935 | -
(R)-2,3-Dihydroxy-3-methylpentanoate hydro-lyase | (R)-2,3-Dihydroxy-3-methylpentanoate → H2O, water + (S)-3-Methyl-2-oxopentanoic acid | chloroplast | 4.2.1.9 | LOC102603493 or LOC102606211 or lcl_NW_006239005.1_prot_XP_006346583.1_10636 or lcl_NW_006239032.1_prot_XP_006349441.1_14191 | -

Subsystem: Valine, leucine and isoleucine biosynthesis